One subsystem of AGORA2 Escherichia coli KTE198, a genome-scale metabolic model of Escherichia coli KTE198, version 2.01: 19 reactions and 13 genes.

1. 8-amino-7-oxononanoate synthase, EC 2.3.1.47
   L-alanine + H+ + Pimeloyl-CoA ⇌ 8-Amino-7-oxononanoate + CO2 + CoA  (cytosol)

2. adenosylmethionine-8-amino-7-oxononanoate transaminase, EC 2.6.1.62
   8-Amino-7-oxononanoate + S-Adenosyl-L-methionine ⇌ S-Adenosyl-4-methylthio-2-oxobutanoate + 7,8-Diaminononanoate  (cytosol)
   Genes: 1181744.3.1314.peg

3. dethiobiotin synthase, EC 6.3.3.3
   ATP + CO2 + 7,8-Diaminononanoate → ADP + Dethiobiotin + 3 H+ + phosphate  (cytosol)
   Genes: 1181744.3.1318.peg or 1181744.3.2293.peg

4. Biotin synthase, EC 2.8.1.6
   S-Adenosyl-L-methionine + Dethiobiotin + Sulfur → Biotin + 5-Deoxyadenosine + H+ + L-methionine  (cytosol)
   Genes: 1181744.3.1315.peg

5. Biotin-amide amidohydrolase
   Biotin amide + H2O ⇌ Biotin + Ammonium  (cytosol)
   Genes: WP_001298964.1 or A157_RS13965

6. Biotin sulfoxide reductase, EC 1.-.-.-
   d-biotin d-sulfoxide + H+ + NADH → Biotin + H2O + NAD+  (cytosol)
   Genes: WP_000013950.1 or A157_RS16000

7. Biotin sulfoxide reductase, EC 1.-.-.-
   d-biotin d-sulfoxide + H+ + NADPH → Biotin + H2O + NADP+  (cytosol)
   Genes: A157_RS16000 or WP_000013950.1

8. biotin-carboxyl-carrier-protein:carbon-dioxide ligase (ADP-forming)
   Holocarboxylase (biotin covalent bound to Lys residue of apoC) + ATP + Bicarbonate → ADP + Carboxybiotin-carboxyl-carrier protein + H+ + phosphate  (cytosol)
   Genes: (A157_RS17470 and A157_RS13890 and unknown gene and A157_RS17475) or WP_000815571.1

9. Biotinidase (Biotin), EC 3.5.1.12
   Biocytin + H2O → Biotin + L-lysine  (cytosol)
   Genes: A157_RS13965 or WP_001298964.1

10. Malonyl-CoA methyltransferase BioC, EC 2.1.1.197
   S-Adenosyl-L-methionine + Malonyl-CoA → S-Adenosyl-L-homocysteine + Malonyl-CoA methyl ester  (cytosol)

11. Malonyl-CoA condensation catalyzed by FabH
   H+ + Malonyl-[acyl-carrier protein] + Malonyl-CoA methyl ester → 3-ketoglutaryl-ACP methyl ester + CO2 + CoA  (cytosol)

12. 3-ketoacyl-ACP-reductase (FabG)
   3-ketoglutaryl-ACP methyl ester + H+ + NADPH → 3-hydroxyglutaryl-ACP methyl ester + NADP+  (cytosol)

13. 3-hydroxyacyl-ACP-dehydratase (FabZ)
   3-hydroxyglutaryl-ACP methyl ester → Enoylglutaryl-ACP methyl ester + H2O  (cytosol)

14. Enoyl-ACP-reductase (FabI)
   Enoylglutaryl-ACP methyl ester + H+ + NADPH → Glutaryl-ACP methyl ester + NADP+  (cytosol)

15. Glutaryl-ACP condensation catalyzed by FabB or FabF
   Glutaryl-ACP methyl ester + H+ + Malonyl-[acyl-carrier protein] → 3-ketopimeloyl-ACP methyl ester + acyl carrier protein + CO2  (cytosol)

16. 3-ketoacyl-ACP-reductase (FabG)
   3-ketopimeloyl-ACP methyl ester + H+ + NADPH → 3-hydroxypimeloyl-ACP methyl ester + NADP+  (cytosol)

17. 3-hydroxyacyl-ACP-dehydratase (FabZ)
   3-hydroxypimeloyl-ACP methyl ester → Enoylpimeloyl-ACP methyl ester + H2O  (cytosol)

18. Enoyl-ACP-reductase (FabI)
   Enoylpimeloyl-ACP methyl ester + H+ + NADPH → NADP+ + Pimeloyl-ACP methyl ester  (cytosol)

19. Cleavage of ester from pimeloyl-ACP methyl ester (BioH), EC 3.1.1.85
   H2O + Pimeloyl-ACP methyl ester → H+ + methanol + Pimeloyl-ACP  (cytosol)
   Genes: 1181744.3.4513_4.peg

Subsystem: Biotin metabolism